Pentose phosphate pathway in an organism or community that the file does not name
Subsystem of SRR9206149.asm1 (Gibbons-Lab/2021_microbiome_course_data), a genome-scale metabolic model of an organism or community that the file does not name. It holds 15 reactions and 18 genes.
The model file names no subsystems; reactions are grouped by the subsystem or pathway that their identifiers have in BiGG, VMH, KEGG or MetaCyc, so a group may be only a fragment of its pathway.

1. Glucose 6-phosphate dehydrogenase (G6PDH2r), EC 1.1.1.363, 1.1.1.49
   D-Glucose 6-phosphate + Nicotinamide adenine dinucleotide phosphate <=> 6-phospho-D-glucono-1,5-lactone + H+ + Nicotinamide adenine dinucleotide phosphate - reduced  (cytosol)
   Genes: k141_61_52

2. 6-phosphogluconolactonase (PGL), EC 3.1.1.31
   6-phospho-D-glucono-1,5-lactone + H2O => 6-Phospho-D-gluconate + H+  (cytosol)
   Genes: k141_109_86 or k141_154_11 or k141_61_52 or k141_61_53 or k141_86_64

3. 6-phosphogluconate dehydratase (EDD), EC 4.2.1.12
   6-Phospho-D-gluconate => 2-Dehydro-3-deoxy-D-gluconate 6-phosphate + H2O  (cytosol)
   Genes: k141_91_203

4. 2-dehydro-3-deoxy-phosphogluconate aldolase (EDA), EC 4.1.2.14, 4.1.2.55
   2-Dehydro-3-deoxy-D-gluconate 6-phosphate => Glyceraldehyde 3-phosphate + Pyruvate  (cytosol)
   Genes: k141_15_4

5. Transaldolase (TALA), EC 2.2.1.2
   Glyceraldehyde 3-phosphate + Sedoheptulose 7-phosphate <=> D-Erythrose 4-phosphate + D-Fructose 6-phosphate  (cytosol)
   Genes: k141_120_3

6. Sedoheptulose 1,7-bisphosphate D-glyceraldehyde-3-phosphate-lyase (FBA3), EC 4.1.2.13
   Sedoheptulose 1,7-bisphosphate <=> Dihydroxyacetone phosphate + D-Erythrose 4-phosphate  (cytosol)
   Genes: k141_122_32

7. Transketolase (TKT2), EC 2.2.1.1
   D-Erythrose 4-phosphate + D-Xylulose 5-phosphate <=> D-Fructose 6-phosphate + Glyceraldehyde 3-phosphate  (cytosol)
   Genes: k141_38_64

8. Transketolase (TKT1), EC 2.2.1.1
   Alpha-D-Ribose 5-phosphate + D-Xylulose 5-phosphate <=> Glyceraldehyde 3-phosphate + Sedoheptulose 7-phosphate  (cytosol)
   Genes: k141_38_64

9. Phosphofructokinase (s7p) (PFK_3), EC 2.7.1.11
   ATP + Sedoheptulose 7-phosphate => ADP + H+ + Sedoheptulose 1,7-bisphosphate  (cytosol)
   Genes: k141_152_62 or k141_91_188

10. Sedoheptulose-bisphosphatase (SBP), EC 3.1.3.11, 3.1.3.37
   H2O + Sedoheptulose 1,7-bisphosphate => Phosphate + Sedoheptulose 7-phosphate  (cytosol)
   Genes: k141_61_45

11. Phosphogluconate dehydrogenase (GND), EC 1.1.1.351, 1.1.1.44
   6-Phospho-D-gluconate + Nicotinamide adenine dinucleotide phosphate => CO2 + Nicotinamide adenine dinucleotide phosphate - reduced + D-Ribulose 5-phosphate  (cytosol)
   Genes: k141_61_51

12. Ribulose 5-phosphate 3-epimerase (RPE), EC 5.1.3.1
   D-Ribulose 5-phosphate <=> D-Xylulose 5-phosphate  (cytosol)
   Genes: k141_9_11

13. Ribose-5-phosphate isomerase (RPI), EC 5.3.1.6
   Alpha-D-Ribose 5-phosphate <=> D-Ribulose 5-phosphate  (cytosol)
   Genes: k141_102_26 or k141_38_63

14. Glucose 6 phosphate isomerase (G6PI), EC 5.1.3.15, 5.3.1.9
   D-Glucose 6-phosphate <=> Beta D glucose 6 phosphate  (cytosol)
   Genes: k141_91_248

15. Beta-D-Glucose-6-phosphate NADP+ 1-oxoreductase (G6PBDH), EC 1.1.1.363, 1.1.1.49
   Beta D glucose 6 phosphate + Nicotinamide adenine dinucleotide phosphate => 6-phospho-D-glucono-1,5-lactone + H+ + Nicotinamide adenine dinucleotide phosphate - reduced  (cytosol)
   Genes: k141_61_52

Genes: k141_15_4, k141_91_203, k141_122_32, k141_61_52, k141_91_248, k141_61_51, k141_152_62, k141_91_188, k141_109_86, k141_154_11, k141_61_53, k141_86_64, k141_9_11, k141_102_26, k141_38_63, k141_61_45, k141_120_3, k141_38_64